One subsystem of target_model_Cluster16_t1pks_otherks_t2pks (kaist-sbml/gem), a genome-scale metabolic model of an organism or community that the file does not name: 6 reactions and 14 genes.

reaction | equation | compartment | EC | gene rule | PMID
2-Amino-3-carboxymuconate semialdehyde carboxy-lyase | H+ + aminocarboxymuconate semialdehyde <=> CO2 + 2-aminomuconic 6-semialdehyde | cytoplasm | - | SAP1_RS07700 or SAP1_RS33220 or SAP1_RS33215 or SAP1_RS19920 or SAP1_RS32590 or SAP1_RS21785 or SAP1_RS37520 or SAP1_RS19730 or SAP1_RS18605 or SAP1_RS07520 | -
Aryl-formylamine amidohydrolase | 5-hydroxy-N-formylkynurenine + H2O <=> 5-hydroxy-L-kynurenine + H+ + Formate | cytoplasm | - | SAP1_RS19900 | -
N-Formyl-L-kynurenine amidohydrolase | H+ + L-Kynurenine + Formate <=> H2O + L-Formylkynurenine | cytoplasm | - | SAP1_RS19900 | -
N-Formylanthranilate amidohydrolase | N-Formylanthranilate + H2O <=> H+ + Anthranilate + Formate | cytoplasm | - | SAP1_RS19900 | -
L-tryptophan:oxygen 2-oxidoreductase (decarboxylating) | L-Tryptophan + O2 <=> H2O + indole-3-acetamide + CO2 | cytoplasm | - | SAP1_RS35515 | -
Indole-3-acetamide amidohydrolase | H2O + indole-3-acetamide <=> (indol-3-yl)acetate + Ammonium | cytoplasm | - | SAP1_RS37820 or SAP1_RS34500 | -

Genes: SAP1_RS37820, SAP1_RS34500, SAP1_RS07700, SAP1_RS33220, SAP1_RS33215, SAP1_RS19920, SAP1_RS32590, SAP1_RS21785, SAP1_RS37520, SAP1_RS19730, SAP1_RS18605, SAP1_RS07520, SAP1_RS19900, SAP1_RS35515

Subsystem: Tryptophan metabolism